Vitamin B12 metabolism in Bacteroides stercoris ATCC 43183
Subsystem of Bacteroides stercoris ATCC 43183 (cgj-tang/MAMBO_MCMC_run), a genome-scale metabolic model of Bacteroides stercoris ATCC 43183. It holds 3 reactions and 4 genes.
The model file names no subsystems; reactions are grouped by the subsystem or pathway that their identifiers have in BiGG, VMH, KEGG or MetaCyc, so a group may be only a fragment of its pathway.

1. Adenosyl cobinamide kinase (GTP) (ADOCBIK2), EC 2.7.1.156
   Adenosyl cobinamide + GTP -> Adenosyl cobinamide phosphate + GDP + proton  (cytosol)
   Genes: 0000000.0.peg.750 [g18]

2. sirohydrochlorin cobaltochelatase, irreversible (SHCHCC2), EC 4.99.1.3
   Co2+ + sirohydrochlorin -> cobalt-precorrin 2 + proton  (cytosol)
   Genes: 0000000.0.peg.789 [g543] and 0000000.0.peg.791 [g544]

3. threonine-phosphate decarboxylase (THRPD), EC 4.1.1.81
   proton + L-Threonine O-3-phosphate -> D-1-Aminopropan-2-ol O-phosphate + carbon dioxide  (cytosol)
   Genes: 0000000.0.peg.755 [g570]